Threonine and Lysine Metabolism in Pseudomonas aeruginosa PAO1
Subsystem of Integrated_model_2008_MOPS_glycerol_lb1000_GPR_C0063_bio037 (medeirosfilho1/Integration-paeruginosa), a genome-scale metabolic model of Pseudomonas aeruginosa PAO1. It holds 31 reactions.
The model file names no subsystems; reactions are grouped by the subsystem or pathway that their identifiers have in BiGG, VMH, KEGG or MetaCyc, so a group may be only a fragment of its pathway.

reaction | equation | compartment | EC | gene rule | PMID
Aspartate-semialdehyde dehydrogenase | L-Aspartate 4-semialdehyde + Nicotinamide adenine dinucleotide phosphate + Phosphate -> 4-Phospho-L-aspartate + H+ + Nicotinamide adenine dinucleotide phosphate - reduced | cytosol | 1.2.1.11 | - | -
Aspartate-semialdehyde dehydrogenase | 4-Phospho-L-aspartate + H+ + Nicotinamide adenine dinucleotide phosphate - reduced -> L-Aspartate 4-semialdehyde + Nicotinamide adenine dinucleotide phosphate + Phosphate | cytosol | 1.2.1.11 | - | -
Aspartate-semialdehyde dehydrogenase | L-Aspartate 4-semialdehyde + Nicotinamide adenine dinucleotide phosphate + Phosphate -> 4-Phospho-L-aspartate + H+ + Nicotinamide adenine dinucleotide phosphate - reduced | cytosol | 1.2.1.11 | - | -
Aspartate-semialdehyde dehydrogenase | 4-Phospho-L-aspartate + H+ + Nicotinamide adenine dinucleotide phosphate - reduced -> L-Aspartate 4-semialdehyde + Nicotinamide adenine dinucleotide phosphate + Phosphate | cytosol | 1.2.1.11 | - | -
Dihydrodipicolinate synthase | L-Aspartate 4-semialdehyde + Pyruvate -> 2,3-Dihydrodipicolinate + H+ + 2 H2O | cytosol | - | - | -
Dihydrodipicolinate reductase (NADPH) | 2,3-Dihydrodipicolinate + H+ + Nicotinamide adenine dinucleotide phosphate - reduced -> Nicotinamide adenine dinucleotide phosphate + 2,3,4,5-Tetrahydrodipicolinate | cytosol | 1.3.1.26 | - | -
Tetrahydrodipicolinate succinylase | H2O + Succinyl-CoA + 2,3,4,5-Tetrahydrodipicolinate -> Coenzyme A + N-Succinyl-2-L-amino-6-oxoheptanedioate | cytosol | 2.3.1.117 | - | -
Succinyldiaminopimelate transaminase | L-Glutamate + N-Succinyl-2-L-amino-6-oxoheptanedioate -> 2-Oxoglutarate + N-Succinyl-LL-2,6-diaminoheptanedioate | cytosol | 2.6.1.17 | - | -
Succinyldiaminopimelate transaminase | 2-Oxoglutarate + N-Succinyl-LL-2,6-diaminoheptanedioate -> L-Glutamate + N-Succinyl-2-L-amino-6-oxoheptanedioate | cytosol | 2.6.1.17 | - | -
Succinyl-diaminopimelate desuccinylase | H2O + N-Succinyl-LL-2,6-diaminoheptanedioate -> 26dap__LL + Succinate | cytosol | 3.5.1.18 | - | -
Diaminopimelate epimerase | 26dap__LL -> Meso-2,6-Diaminoheptanedioate | cytosol | 5.1.1.7 | - | -
Diaminopimelate decarboxylase | Meso-2,6-Diaminoheptanedioate + H+ -> CO2 + L-Lysine | cytosol | 4.1.1.20 | - | -
Lysine decarboxylase | H+ + L-Lysine -> 1,5-Diaminopentane + CO2 | cytosol | 4.1.1.18 | - | -
Diaminopimelate epimerase | Meso-2,6-Diaminoheptanedioate -> 26dap__LL | cytosol | 5.1.1.7 | - | -
Dihydrodipicolinate synthase | L-Aspartate 4-semialdehyde + Pyruvate -> 2,3-Dihydrodipicolinate + H+ + 2 H2O | cytosol | - | - | -
Dihydrodipicolinate synthase | L-Aspartate 4-semialdehyde + Pyruvate -> 2,3-Dihydrodipicolinate + H+ + 2 H2O | cytosol | - | - | -
Dihydrodipicolinate synthase | L-Aspartate 4-semialdehyde + Pyruvate -> 2,3-Dihydrodipicolinate + H+ + 2 H2O | cytosol | - | - | -
Homoserine dehydrogenase (NADPH) | L-Aspartate 4-semialdehyde + H+ + Nicotinamide adenine dinucleotide phosphate - reduced -> L-Homoserine + Nicotinamide adenine dinucleotide phosphate | cytosol | 1.1.1.3 | - | -
Homoserine dehydrogenase (NADPH) | L-Homoserine + Nicotinamide adenine dinucleotide phosphate -> L-Aspartate 4-semialdehyde + H+ + Nicotinamide adenine dinucleotide phosphate - reduced | cytosol | 1.1.1.3 | - | -
Homoserine kinase | ATP C10H12N5O13P3 + L-Homoserine -> ADP C10H12N5O10P2 + H+ + O-Phospho-L-homoserine | cytosol | 2.7.1.39 | - | -
Threonine synthase | H2O + O-Phospho-L-homoserine -> Phosphate + L-Threonine | cytosol | 4.2.3.1 | - | -
Threonine aldolase | L-Threonine -> Acetaldehyde + Glycine | cytosol | 4.1.2.48, 4.1.2.5 | - | -
Threonine aldolase | Acetaldehyde + Glycine -> L-Threonine | cytosol | 4.1.2.48, 4.1.2.5 | - | -
Threonine aldolase | L-Threonine -> Acetaldehyde + Glycine | cytosol | 4.1.2.48, 4.1.2.5 | - | -
Threonine aldolase | Acetaldehyde + Glycine -> L-Threonine | cytosol | 4.1.2.48, 4.1.2.5 | - | -
L-allo-Threonine Aldolase | Acetaldehyde + Glycine -> L-Threonine | cytosol | - | - | -
L-allo-Threonine Aldolase | Acetaldehyde + Glycine -> L-Threonine | cytosol | - | - | -
L-allo-Threonine Aldolase | Acetaldehyde + Glycine -> L-Threonine | cytosol | - | - | -
Homoserine kinase | ATP C10H12N5O13P3 + L-Homoserine -> ADP C10H12N5O10P2 + H+ + O-Phospho-L-homoserine | cytosol | 2.7.1.39 | - | -
Aspartate kinase | 4-Phospho-L-aspartate + ADP C10H12N5O10P2 -> L-Aspartate + ATP C10H12N5O13P3 | cytosol | 2.7.2.4 | - | -
Aspartate kinase | L-Aspartate + ATP C10H12N5O13P3 -> 4-Phospho-L-aspartate + ADP C10H12N5O10P2 | cytosol | 2.7.2.4 | - | -